Reactions with no subsystem in Homo sapiens (part 100 of 103)
Subsystem of ecHuman-isozyme (HanhanXioyoge/ECOMAP), a genome-scale metabolic model of Homo sapiens. It holds 23914 reactions and 2328 genes.

23013. MAR02971_EXP_3, EC 6.2.1.3
   ATP + CoA + mead acid → (5Z,8Z,11Z)-eicosatrienoyl-CoA + AMP + PPi  (endoplasmic reticulum)
   Genes: ACSL3

23014. MAR02971_EXP_4, EC 6.2.1.3
   ATP + CoA + mead acid → (5Z,8Z,11Z)-eicosatrienoyl-CoA + AMP + PPi  (endoplasmic reticulum)
   Genes: ACSBG2

23015. MAR02971_EXP_5, EC 6.2.1.3
   ATP + CoA + mead acid → (5Z,8Z,11Z)-eicosatrienoyl-CoA + AMP + PPi  (endoplasmic reticulum)
   Genes: SLC27A2

23016. MAR02971_EXP_6, EC 6.2.1.3
   ATP + CoA + mead acid → (5Z,8Z,11Z)-eicosatrienoyl-CoA + AMP + PPi  (endoplasmic reticulum)
   Genes: ACSL1

23017. MAR02971_EXP_7, EC 6.2.1.3
   ATP + CoA + mead acid → (5Z,8Z,11Z)-eicosatrienoyl-CoA + AMP + PPi  (endoplasmic reticulum)
   Genes: ACSL6

23018. MAR02971_EXP_8, EC 6.2.1.3
   ATP + CoA + mead acid → (5Z,8Z,11Z)-eicosatrienoyl-CoA + AMP + PPi  (endoplasmic reticulum)
   Genes: ACSL5

23019. MAR02972_EXP_1, EC 6.2.1.3
   ATP + CoA + heneicosanoic acid → AMP + heneicosanoyl-CoA + PPi  (endoplasmic reticulum)
   Genes: ACSL4

23020. MAR02972_EXP_2, EC 6.2.1.3
   ATP + CoA + heneicosanoic acid → AMP + heneicosanoyl-CoA + PPi  (endoplasmic reticulum)
   Genes: ACSBG1

23021. MAR02972_EXP_3, EC 6.2.1.3
   ATP + CoA + heneicosanoic acid → AMP + heneicosanoyl-CoA + PPi  (endoplasmic reticulum)
   Genes: ACSL3

23022. MAR02972_EXP_4, EC 6.2.1.3
   ATP + CoA + heneicosanoic acid → AMP + heneicosanoyl-CoA + PPi  (endoplasmic reticulum)
   Genes: ACSBG2

23023. MAR02972_EXP_5, EC 6.2.1.3
   ATP + CoA + heneicosanoic acid → AMP + heneicosanoyl-CoA + PPi  (endoplasmic reticulum)
   Genes: SLC27A2

23024. MAR02972_EXP_6, EC 6.2.1.3
   ATP + CoA + heneicosanoic acid → AMP + heneicosanoyl-CoA + PPi  (endoplasmic reticulum)
   Genes: ACSL1

23025. MAR02972_EXP_7, EC 6.2.1.3
   ATP + CoA + heneicosanoic acid → AMP + heneicosanoyl-CoA + PPi  (endoplasmic reticulum)
   Genes: ACSL6

23026. MAR02972_EXP_8, EC 6.2.1.3
   ATP + CoA + heneicosanoic acid → AMP + heneicosanoyl-CoA + PPi  (endoplasmic reticulum)
   Genes: ACSL5

23027. MAR02976_EXP_1, EC 6.2.1.3
   ATP + CoA + tricosanoic acid → AMP + PPi + tricosanoyl-CoA  (endoplasmic reticulum)
   Genes: ACSL4

23028. MAR02976_EXP_2, EC 6.2.1.3
   ATP + CoA + tricosanoic acid → AMP + PPi + tricosanoyl-CoA  (endoplasmic reticulum)
   Genes: ACSBG1

23029. MAR02976_EXP_3, EC 6.2.1.3
   ATP + CoA + tricosanoic acid → AMP + PPi + tricosanoyl-CoA  (endoplasmic reticulum)
   Genes: ACSL3

23030. MAR02976_EXP_4, EC 6.2.1.3
   ATP + CoA + tricosanoic acid → AMP + PPi + tricosanoyl-CoA  (endoplasmic reticulum)
   Genes: ACSBG2

23031. MAR02976_EXP_5, EC 6.2.1.3
   ATP + CoA + tricosanoic acid → AMP + PPi + tricosanoyl-CoA  (endoplasmic reticulum)
   Genes: SLC27A2

23032. MAR02976_EXP_6, EC 6.2.1.3
   ATP + CoA + tricosanoic acid → AMP + PPi + tricosanoyl-CoA  (endoplasmic reticulum)
   Genes: ACSL1

23033. MAR02976_EXP_7, EC 6.2.1.3
   ATP + CoA + tricosanoic acid → AMP + PPi + tricosanoyl-CoA  (endoplasmic reticulum)
   Genes: ACSL6

23034. MAR02976_EXP_8, EC 6.2.1.3
   ATP + CoA + tricosanoic acid → AMP + PPi + tricosanoyl-CoA  (endoplasmic reticulum)
   Genes: ACSL5

23035. MAR02977_EXP_1, EC 6.2.1.3
   ATP + CoA + lignocerate → AMP + PPi + tetracosanoyl-CoA  (endoplasmic reticulum)
   Genes: ACSL4

23036. MAR02977_EXP_2, EC 6.2.1.3
   ATP + CoA + lignocerate → AMP + PPi + tetracosanoyl-CoA  (endoplasmic reticulum)
   Genes: ACSBG1

23037. MAR02977_EXP_3, EC 6.2.1.3
   ATP + CoA + lignocerate → AMP + PPi + tetracosanoyl-CoA  (endoplasmic reticulum)
   Genes: ACSL3

23038. MAR02977_EXP_4, EC 6.2.1.3
   ATP + CoA + lignocerate → AMP + PPi + tetracosanoyl-CoA  (endoplasmic reticulum)
   Genes: ACSBG2

23039. MAR02977_EXP_5, EC 6.2.1.3
   ATP + CoA + lignocerate → AMP + PPi + tetracosanoyl-CoA  (endoplasmic reticulum)
   Genes: SLC27A2

23040. MAR02977_EXP_6, EC 6.2.1.3
   ATP + CoA + lignocerate → AMP + PPi + tetracosanoyl-CoA  (endoplasmic reticulum)
   Genes: ACSL1

23041. MAR02977_EXP_7, EC 6.2.1.3
   ATP + CoA + lignocerate → AMP + PPi + tetracosanoyl-CoA  (endoplasmic reticulum)
   Genes: ACSL6

23042. MAR02977_EXP_8, EC 6.2.1.3
   ATP + CoA + lignocerate → AMP + PPi + tetracosanoyl-CoA  (endoplasmic reticulum)
   Genes: ACSL5

23043. MAR02978_EXP_1, EC 6.2.1.3
   ATP + CoA + nervonic acid → (15Z)-tetracosenoyl-CoA + AMP + PPi  (endoplasmic reticulum)
   Genes: ACSL4

23044. MAR02978_EXP_2, EC 6.2.1.3
   ATP + CoA + nervonic acid → (15Z)-tetracosenoyl-CoA + AMP + PPi  (endoplasmic reticulum)
   Genes: ACSBG1

23045. MAR02978_EXP_3, EC 6.2.1.3
   ATP + CoA + nervonic acid → (15Z)-tetracosenoyl-CoA + AMP + PPi  (endoplasmic reticulum)
   Genes: ACSL3

23046. MAR02978_EXP_4, EC 6.2.1.3
   ATP + CoA + nervonic acid → (15Z)-tetracosenoyl-CoA + AMP + PPi  (endoplasmic reticulum)
   Genes: ACSBG2

23047. MAR02978_EXP_5, EC 6.2.1.3
   ATP + CoA + nervonic acid → (15Z)-tetracosenoyl-CoA + AMP + PPi  (endoplasmic reticulum)
   Genes: SLC27A2

23048. MAR02978_EXP_6, EC 6.2.1.3
   ATP + CoA + nervonic acid → (15Z)-tetracosenoyl-CoA + AMP + PPi  (endoplasmic reticulum)
   Genes: ACSL1

23049. MAR02978_EXP_7, EC 6.2.1.3
   ATP + CoA + nervonic acid → (15Z)-tetracosenoyl-CoA + AMP + PPi  (endoplasmic reticulum)
   Genes: ACSL6

23050. MAR02978_EXP_8, EC 6.2.1.3
   ATP + CoA + nervonic acid → (15Z)-tetracosenoyl-CoA + AMP + PPi  (endoplasmic reticulum)
   Genes: ACSL5

23051. MAR02980_EXP_5, EC 6.2.1.3
   ATP + CoA + ximenic acid → AMP + hexacosenoyl-CoA + PPi  (endoplasmic reticulum)
   Genes: SLC27A2

23052. MAR02980_EXP_6, EC 6.2.1.3
   ATP + CoA + ximenic acid → AMP + hexacosenoyl-CoA + PPi  (endoplasmic reticulum)
   Genes: ACSL1

23053. MAR02980_EXP_7, EC 6.2.1.3
   ATP + CoA + ximenic acid → AMP + hexacosenoyl-CoA + PPi  (endoplasmic reticulum)
   Genes: ACSL6

23054. MAR02980_EXP_8, EC 6.2.1.3
   ATP + CoA + ximenic acid → AMP + hexacosenoyl-CoA + PPi  (endoplasmic reticulum)
   Genes: ACSL5

23055. MAR02981_EXP_1, EC 6.2.1.3
   ATP + CoA + linolenate → AMP + linolenoyl-CoA + PPi  (endoplasmic reticulum)
   Genes: ACSL4

23056. MAR02981_EXP_2, EC 6.2.1.3
   ATP + CoA + linolenate → AMP + linolenoyl-CoA + PPi  (endoplasmic reticulum)
   Genes: ACSBG1

23057. MAR02981_EXP_3, EC 6.2.1.3
   ATP + CoA + linolenate → AMP + linolenoyl-CoA + PPi  (endoplasmic reticulum)
   Genes: ACSL3

23058. MAR02981_EXP_4, EC 6.2.1.3
   ATP + CoA + linolenate → AMP + linolenoyl-CoA + PPi  (endoplasmic reticulum)
   Genes: ACSBG2

23059. MAR02981_EXP_5, EC 6.2.1.3
   ATP + CoA + linolenate → AMP + linolenoyl-CoA + PPi  (endoplasmic reticulum)
   Genes: SLC27A2

23060. MAR02981_EXP_6, EC 6.2.1.3
   ATP + CoA + linolenate → AMP + linolenoyl-CoA + PPi  (endoplasmic reticulum)
   Genes: ACSL1

23061. MAR02981_EXP_7, EC 6.2.1.3
   ATP + CoA + linolenate → AMP + linolenoyl-CoA + PPi  (endoplasmic reticulum)
   Genes: ACSL6

23062. MAR02981_EXP_8, EC 6.2.1.3
   ATP + CoA + linolenate → AMP + linolenoyl-CoA + PPi  (endoplasmic reticulum)
   Genes: ACSL5

23063. MAR02982_EXP_2, EC 6.2.1.3
   ATP + CoA + stearidonic acid → (6Z,9Z,12Z,15Z)-octadecatetraenoyl-CoA + AMP + PPi  (endoplasmic reticulum)
   Genes: ACSBG1

23064. MAR02982_EXP_3, EC 6.2.1.3
   ATP + CoA + stearidonic acid → (6Z,9Z,12Z,15Z)-octadecatetraenoyl-CoA + AMP + PPi  (endoplasmic reticulum)
   Genes: ACSL3

23065. MAR02982_EXP_4, EC 6.2.1.3
   ATP + CoA + stearidonic acid → (6Z,9Z,12Z,15Z)-octadecatetraenoyl-CoA + AMP + PPi  (endoplasmic reticulum)
   Genes: ACSBG2

23066. MAR02982_EXP_5, EC 6.2.1.3
   ATP + CoA + stearidonic acid → (6Z,9Z,12Z,15Z)-octadecatetraenoyl-CoA + AMP + PPi  (endoplasmic reticulum)
   Genes: SLC27A2

23067. MAR02982_EXP_6, EC 6.2.1.3
   ATP + CoA + stearidonic acid → (6Z,9Z,12Z,15Z)-octadecatetraenoyl-CoA + AMP + PPi  (endoplasmic reticulum)
   Genes: ACSL1

23068. MAR02982_EXP_7, EC 6.2.1.3
   ATP + CoA + stearidonic acid → (6Z,9Z,12Z,15Z)-octadecatetraenoyl-CoA + AMP + PPi  (endoplasmic reticulum)
   Genes: ACSL6

23069. MAR02982_EXP_8, EC 6.2.1.3
   ATP + CoA + stearidonic acid → (6Z,9Z,12Z,15Z)-octadecatetraenoyl-CoA + AMP + PPi  (endoplasmic reticulum)
   Genes: ACSL5

23070. MAR02991_EXP_1, EC 6.2.1.3
   ATP + CoA + linoleate → AMP + linoleoyl-CoA + PPi  (endoplasmic reticulum)
   Genes: ACSL4

23071. MAR02991_EXP_2, EC 6.2.1.3
   ATP + CoA + linoleate → AMP + linoleoyl-CoA + PPi  (endoplasmic reticulum)
   Genes: ACSBG1

23072. MAR02991_EXP_3, EC 6.2.1.3
   ATP + CoA + linoleate → AMP + linoleoyl-CoA + PPi  (endoplasmic reticulum)
   Genes: ACSL3

23073. MAR02991_EXP_4, EC 6.2.1.3
   ATP + CoA + linoleate → AMP + linoleoyl-CoA + PPi  (endoplasmic reticulum)
   Genes: ACSBG2

23074. MAR02991_EXP_5, EC 6.2.1.3
   ATP + CoA + linoleate → AMP + linoleoyl-CoA + PPi  (endoplasmic reticulum)
   Genes: SLC27A2

23075. MAR02991_EXP_6, EC 6.2.1.3
   ATP + CoA + linoleate → AMP + linoleoyl-CoA + PPi  (endoplasmic reticulum)
   Genes: ACSL1

23076. MAR02991_EXP_7, EC 6.2.1.3
   ATP + CoA + linoleate → AMP + linoleoyl-CoA + PPi  (endoplasmic reticulum)
   Genes: ACSL6

23077. MAR02991_EXP_8, EC 6.2.1.3
   ATP + CoA + linoleate → AMP + linoleoyl-CoA + PPi  (endoplasmic reticulum)
   Genes: ACSL5

23078. Prostaglandin-Endoperoxide Synthase, EC 1.14.99.1
   2-arachidonoylglycerol + O2 → 12-hydroperoxyeicosatetraenoate-glyceryl-ester  (endoplasmic reticulum)
   Genes: PTGS2

23079. Prostaglandin-Endoperoxide Synthase, EC 1.14.99.1
   2-arachidonoylglycerol + O2 → 12-hydroperoxyeicosatetraenoate-glyceryl-ester  (endoplasmic reticulum)
   Genes: PTGS1

23080. Phosphatidate Phosphatase, EC 3.1.3.4
   1-lyso-2-arachidonoyl-phosphatidate + H2O → 2-arachidonoylglycerol + Pi  (Golgi apparatus)
   Genes: PLPP3

23081. Phosphatidate Phosphatase (reversible), EC 3.1.3.4
   2-arachidonoylglycerol + Pi → 1-lyso-2-arachidonoyl-phosphatidate + H2O  (Golgi apparatus)
   Genes: PLPP3

23082. Phosphatidate Phosphatase, EC 3.1.3.4
   1-lyso-2-arachidonoyl-phosphatidate + H2O → 2-arachidonoylglycerol + Pi  (endoplasmic reticulum)
   Genes: PLPP3

23083. Phosphatidate Phosphatase (reversible), EC 3.1.3.4
   2-arachidonoylglycerol + Pi → 1-lyso-2-arachidonoyl-phosphatidate + H2O  (endoplasmic reticulum)
   Genes: PLPP3

23084. MAR03036, EC 1.14.99.1
   H2O + 2 NAD+ + Vitamin A2 → 3 H+ + 2 NADH + All-Trans-3,4-Didehydroretinoate  (cytosol)

23085. (reversible), EC 1.14.99.1
   3 H+ + 2 NADH + All-Trans-3,4-Didehydroretinoate → H2O + 2 NAD+ + Vitamin A2  (cytosol)

23086. MAR03041, EC 2.1.1.6
   13,14-Epoxy-Retinol → 14-Hydroxy-4,14-Retro-Retinol  (cytosol)

23087. (reversible), EC 2.1.1.6
   14-Hydroxy-4,14-Retro-Retinol → 13,14-Epoxy-Retinol  (cytosol)

23088. MAR03131
   H2O + 13,14-Epoxy-Retinol → 13,14-Dihydroxy-Retinol  (cytosol)

23089. (reversible)
   13,14-Dihydroxy-Retinol → H2O + 13,14-Epoxy-Retinol  (cytosol)

23090. Tripeptidyl-Peptidase I, EC 3.4.14.9
   H2O + neuromedin B → neuromedin B(1-3) + neuromedin B(4-10)  (lysosome)
   Genes: TPP1

23091. Tripeptidyl-Peptidase I (reversible), EC 3.4.14.9
   neuromedin B(1-3) + neuromedin B(4-10) → H2O + neuromedin B  (lysosome)
   Genes: TPP1

23092. MAR03047, EC 1.14.99.10
   alpha-tocopheryl hydroquinone + ubiquinone → alpha-tocopheryl quinone + ubiquinol  (cytosol)

23093. (reversible), EC 1.14.99.10
   alpha-tocopheryl quinone + ubiquinol → alpha-tocopheryl hydroquinone + ubiquinone  (cytosol)

23094. (reversible)
   alpha-tocopheryl quinone → 8alpha-hydroxytocopherone  (cytosol)

23095. MAR06501
   8alpha-hydroxytocopherone → alpha-tocopheryl quinone  (cytosol)

23096. MAR03049, EC 1.14.14.1
   H2O + 7,8-Epoxy-8Alpha-Hydroperoxytocopherone → H2O2 + 5,6-Epoxy-Alpha-Tocopheryl Quinone  (cytosol)

23097. (reversible), EC 1.14.14.1
   H2O2 + 5,6-Epoxy-Alpha-Tocopheryl Quinone → H2O + 7,8-Epoxy-8Alpha-Hydroperoxytocopherone  (cytosol)

23098. MAR03050
   H2O + 4Alpha,5-Epoxy-8Alpha-Hydroperoxytocopherone → H2O2 + 2,3-Epoxy-Alpha-Tocopheryl Quinone  (cytosol)

23099. (reversible)
   H2O2 + 2,3-Epoxy-Alpha-Tocopheryl Quinone → H2O + 4Alpha,5-Epoxy-8Alpha-Hydroperoxytocopherone  (cytosol)

23100. Glucuronosyltransferase, EC 2.4.1.17
   3-carboxy-alpha-chromanol + UDP-glucuronate → alpha-CEHC-glucuronide + UDP  (endoplasmic reticulum)
   Genes: UGT2B10

23101. Glucuronosyltransferase, EC 2.4.1.17
   3-carboxy-alpha-chromanol + UDP-glucuronate → alpha-CEHC-glucuronide + UDP  (endoplasmic reticulum)
   Genes: UGT1A9

23102. Glucuronosyltransferase, EC 2.4.1.17
   3-carboxy-alpha-chromanol + UDP-glucuronate → alpha-CEHC-glucuronide + UDP  (endoplasmic reticulum)
   Genes: UGT1A1

23103. Glucuronosyltransferase, EC 2.4.1.17
   3-carboxy-alpha-chromanol + UDP-glucuronate → alpha-CEHC-glucuronide + UDP  (endoplasmic reticulum)
   Genes: UGT1A10

23104. Glucuronosyltransferase, EC 2.4.1.17
   3-carboxy-alpha-chromanol + UDP-glucuronate → alpha-CEHC-glucuronide + UDP  (endoplasmic reticulum)
   Genes: UGT1A3

23105. Glucuronosyltransferase, EC 2.4.1.17
   3-carboxy-alpha-chromanol + UDP-glucuronate → alpha-CEHC-glucuronide + UDP  (endoplasmic reticulum)
   Genes: UGT1A7

23106. Glucuronosyltransferase, EC 2.4.1.17
   3-carboxy-alpha-chromanol + UDP-glucuronate → alpha-CEHC-glucuronide + UDP  (endoplasmic reticulum)
   Genes: UGT1A4

23107. Glucuronosyltransferase, EC 2.4.1.17
   3-carboxy-alpha-chromanol + UDP-glucuronate → alpha-CEHC-glucuronide + UDP  (endoplasmic reticulum)
   Genes: UGT2B28

23108. Glucuronosyltransferase, EC 2.4.1.17
   3-carboxy-alpha-chromanol + UDP-glucuronate → alpha-CEHC-glucuronide + UDP  (endoplasmic reticulum)
   Genes: UGT2B4

23109. Glucuronosyltransferase, EC 2.4.1.17
   3-carboxy-alpha-chromanol + UDP-glucuronate → alpha-CEHC-glucuronide + UDP  (endoplasmic reticulum)
   Genes: UGT1A6

23110. Glucuronosyltransferase, EC 2.4.1.17
   3-carboxy-alpha-chromanol + UDP-glucuronate → alpha-CEHC-glucuronide + UDP  (endoplasmic reticulum)
   Genes: UGT2B7

23111. Glucuronosyltransferase, EC 2.4.1.17
   3-carboxy-alpha-chromanol + UDP-glucuronate → alpha-CEHC-glucuronide + UDP  (endoplasmic reticulum)
   Genes: UGT2B15

23112. Glucuronosyltransferase, EC 2.4.1.17
   3-carboxy-alpha-chromanol + UDP-glucuronate → alpha-CEHC-glucuronide + UDP  (endoplasmic reticulum)
   Genes: UGT2B17

23113. Glucuronosyltransferase, EC 2.4.1.17
   3-carboxy-alpha-chromanol + UDP-glucuronate → alpha-CEHC-glucuronide + UDP  (endoplasmic reticulum)
   Genes: UGT2B11

23114. Glucuronosyltransferase, EC 2.4.1.17
   3-carboxy-alpha-chromanol + UDP-glucuronate → alpha-CEHC-glucuronide + UDP  (endoplasmic reticulum)
   Genes: UGT1A5

23115. Glucuronosyltransferase, EC 2.4.1.17
   gamma-carboxyethyl-hydroxychroman + UDP-glucuronate → gamma-CEHC-glucuronide + UDP  (endoplasmic reticulum)
   Genes: UGT2B10

23116. Glucuronosyltransferase, EC 2.4.1.17
   gamma-carboxyethyl-hydroxychroman + UDP-glucuronate → gamma-CEHC-glucuronide + UDP  (endoplasmic reticulum)
   Genes: UGT1A9

23117. Glucuronosyltransferase, EC 2.4.1.17
   gamma-carboxyethyl-hydroxychroman + UDP-glucuronate → gamma-CEHC-glucuronide + UDP  (endoplasmic reticulum)
   Genes: UGT1A1

23118. Glucuronosyltransferase, EC 2.4.1.17
   gamma-carboxyethyl-hydroxychroman + UDP-glucuronate → gamma-CEHC-glucuronide + UDP  (endoplasmic reticulum)
   Genes: UGT1A10

23119. Glucuronosyltransferase, EC 2.4.1.17
   gamma-carboxyethyl-hydroxychroman + UDP-glucuronate → gamma-CEHC-glucuronide + UDP  (endoplasmic reticulum)
   Genes: UGT1A3

23120. Glucuronosyltransferase, EC 2.4.1.17
   gamma-carboxyethyl-hydroxychroman + UDP-glucuronate → gamma-CEHC-glucuronide + UDP  (endoplasmic reticulum)
   Genes: UGT1A7

23121. Glucuronosyltransferase, EC 2.4.1.17
   gamma-carboxyethyl-hydroxychroman + UDP-glucuronate → gamma-CEHC-glucuronide + UDP  (endoplasmic reticulum)
   Genes: UGT1A4

23122. Glucuronosyltransferase, EC 2.4.1.17
   gamma-carboxyethyl-hydroxychroman + UDP-glucuronate → gamma-CEHC-glucuronide + UDP  (endoplasmic reticulum)
   Genes: UGT2B28

23123. Glucuronosyltransferase, EC 2.4.1.17
   gamma-carboxyethyl-hydroxychroman + UDP-glucuronate → gamma-CEHC-glucuronide + UDP  (endoplasmic reticulum)
   Genes: UGT2B4

23124. Glucuronosyltransferase, EC 2.4.1.17
   gamma-carboxyethyl-hydroxychroman + UDP-glucuronate → gamma-CEHC-glucuronide + UDP  (endoplasmic reticulum)
   Genes: UGT1A6

23125. Glucuronosyltransferase, EC 2.4.1.17
   gamma-carboxyethyl-hydroxychroman + UDP-glucuronate → gamma-CEHC-glucuronide + UDP  (endoplasmic reticulum)
   Genes: UGT2B7

23126. Glucuronosyltransferase, EC 2.4.1.17
   gamma-carboxyethyl-hydroxychroman + UDP-glucuronate → gamma-CEHC-glucuronide + UDP  (endoplasmic reticulum)
   Genes: UGT2B15

23127. Glucuronosyltransferase, EC 2.4.1.17
   gamma-carboxyethyl-hydroxychroman + UDP-glucuronate → gamma-CEHC-glucuronide + UDP  (endoplasmic reticulum)
   Genes: UGT2B17

23128. Glucuronosyltransferase, EC 2.4.1.17
   gamma-carboxyethyl-hydroxychroman + UDP-glucuronate → gamma-CEHC-glucuronide + UDP  (endoplasmic reticulum)
   Genes: UGT2B11

23129. Glucuronosyltransferase, EC 2.4.1.17
   gamma-carboxyethyl-hydroxychroman + UDP-glucuronate → gamma-CEHC-glucuronide + UDP  (endoplasmic reticulum)
   Genes: UGT1A5

23130. 7-Dehydrocholesterol Reductase, EC 1.3.1.21
   7-dehydrodesmosterol + H+ + NADPH → desmosterol + NADP+  (nucleus)
   Genes: DHCR7

23131. 7-Dehydrocholesterol Reductase (reversible), EC 1.3.1.21
   desmosterol + NADP+ → 7-dehydrodesmosterol + H+ + NADPH  (nucleus)
   Genes: DHCR7

23132. MAR03419, EC 1.1.1.35
   desmosterol + H+ + NADPH → cholesterol + NADP+  (nucleus)

23133. (reversible), EC 1.1.1.35
   cholesterol + NADP+ → desmosterol + H+ + NADPH  (nucleus)

23134. MAR03126, EC 2.5.1.18
   H2O + 5-Ht-Moduline → L-Leucyl-L-Serine + L-Alanyl-L-Leucine  (cytosol)

23135. (reversible), EC 2.5.1.18
   L-Leucyl-L-Serine + L-Alanyl-L-Leucine → H2O + 5-Ht-Moduline  (cytosol)

23136. Peptidyl-Dipeptidase A, EC 3.4.15.1
   H2O + N-acetyl-seryl-aspartyl-lysyl-proline → lysyl-proline + N-acetyl-seryl-aspartate  (extracellular)
   Genes: ACE2

23137. Peptidyl-Dipeptidase A (reversible), EC 3.4.15.1
   lysyl-proline + N-acetyl-seryl-aspartate → H2O + N-acetyl-seryl-aspartyl-lysyl-proline  (extracellular)
   Genes: ACE2

23138. Peptidyl-Dipeptidase A, EC 3.4.15.1
   H2O + N-acetyl-seryl-aspartyl-lysyl-proline → lysyl-proline + N-acetyl-seryl-aspartate  (extracellular)
   Genes: ACE

23139. Peptidyl-Dipeptidase A (reversible), EC 3.4.15.1
   lysyl-proline + N-acetyl-seryl-aspartate → H2O + N-acetyl-seryl-aspartyl-lysyl-proline  (extracellular)
   Genes: ACE

23140. Peroxidase, EC 1.11.1.7
   chloride + H+ + H2O2 → H2O + hypochlorite  (extracellular)
   Genes: LPO

23141. Peroxidase (reversible), EC 1.11.1.7
   H2O + hypochlorite → chloride + H+ + H2O2  (extracellular)
   Genes: LPO

23142. Peroxidase, EC 1.11.1.7
   H+ + hypochlorite + nitrite → H2O + nitryl-chloride  (extracellular)
   Genes: LPO

23143. Peroxidase (reversible), EC 1.11.1.7
   H2O + nitryl-chloride → H+ + hypochlorite + nitrite  (extracellular)
   Genes: LPO

23144. Peroxidase, EC 1.11.1.7
   chloride + H+ + H2O2 → H2O + hypochlorite  (lysosome)
   Genes: MPO

23145. Peroxidase (reversible), EC 1.11.1.7
   H2O + hypochlorite → chloride + H+ + H2O2  (lysosome)
   Genes: MPO

23146. Peroxidase, EC 1.11.1.7
   chloride + H+ + H2O2 → H2O + hypochlorite  (lysosome)
   Genes: PRDX6

23147. Peroxidase (reversible), EC 1.11.1.7
   H2O + hypochlorite → chloride + H+ + H2O2  (lysosome)
   Genes: PRDX6

23148. Peroxidase, EC 1.11.1.7
   H+ + hypochlorite + nitrite → H2O + nitryl-chloride  (lysosome)
   Genes: MPO

23149. Peroxidase (reversible), EC 1.11.1.7
   H2O + nitryl-chloride → H+ + hypochlorite + nitrite  (lysosome)
   Genes: MPO

23150. Peroxidase, EC 1.11.1.7
   H+ + hypochlorite + nitrite → H2O + nitryl-chloride  (lysosome)
   Genes: PRDX6

23151. Peroxidase (reversible), EC 1.11.1.7
   H2O + nitryl-chloride → H+ + hypochlorite + nitrite  (lysosome)
   Genes: PRDX6

23152. Peroxidase, EC 1.11.1.7
   chloride + H+ + H2O2 → H2O + hypochlorite  (nucleus)
   Genes: MPO

23153. Peroxidase (reversible), EC 1.11.1.7
   H2O + hypochlorite → chloride + H+ + H2O2  (nucleus)
   Genes: MPO

23154. Peroxidase, EC 1.11.1.7
   H+ + hypochlorite + nitrite → H2O + nitryl-chloride  (nucleus)
   Genes: MPO

23155. Peroxidase (reversible), EC 1.11.1.7
   H2O + nitryl-chloride → H+ + hypochlorite + nitrite  (nucleus)
   Genes: MPO

23156. Beta-Glucuronidase, EC 3.2.1.31
   gamma-CEHC-glucuronide + H2O → gamma-carboxyethyl-hydroxychroman + glucuronate + H+  (extracellular)
   Genes: KL

23157. Beta-Glucuronidase (reversible), EC 3.2.1.31
   gamma-carboxyethyl-hydroxychroman + glucuronate + H+ → gamma-CEHC-glucuronide + H2O  (extracellular)
   Genes: KL

23158. Beta-Glucuronidase (reversible), EC 3.2.1.31
   3-carboxy-alpha-chromanol + glucuronate + H+ → alpha-CEHC-glucuronide + H2O  (extracellular)
   Genes: KL

23159. Beta-Glucuronidase, EC 3.2.1.31
   alpha-CEHC-glucuronide + H2O → 3-carboxy-alpha-chromanol + glucuronate + H+  (extracellular)
   Genes: KL

23160. Glucuronosyltransferase, EC 2.4.1.17
   UDP-glucuronate + 2-Hydroxyamino-3,8-Dimethylimidazo[4,5-F]Quinoxaline → H+ + UDP + 2-Hydroxyamino-Meiqx-N2-(Beta-1-Glucosiduronyl)-2-Hydroxyamino-3,8-Dimethylimidazo[4,5-F]Quinoxaline  (endoplasmic reticulum)
   Genes: UGT2B10

23161. Glucuronosyltransferase, EC 2.4.1.17
   UDP-glucuronate + 2-Hydroxyamino-3,8-Dimethylimidazo[4,5-F]Quinoxaline → H+ + UDP + 2-Hydroxyamino-Meiqx-N2-(Beta-1-Glucosiduronyl)-2-Hydroxyamino-3,8-Dimethylimidazo[4,5-F]Quinoxaline  (endoplasmic reticulum)
   Genes: UGT1A9

23162. Glucuronosyltransferase, EC 2.4.1.17
   UDP-glucuronate + 2-Hydroxyamino-3,8-Dimethylimidazo[4,5-F]Quinoxaline → H+ + UDP + 2-Hydroxyamino-Meiqx-N2-(Beta-1-Glucosiduronyl)-2-Hydroxyamino-3,8-Dimethylimidazo[4,5-F]Quinoxaline  (endoplasmic reticulum)
   Genes: UGT1A1

23163. Glucuronosyltransferase, EC 2.4.1.17
   UDP-glucuronate + 2-Hydroxyamino-3,8-Dimethylimidazo[4,5-F]Quinoxaline → H+ + UDP + 2-Hydroxyamino-Meiqx-N2-(Beta-1-Glucosiduronyl)-2-Hydroxyamino-3,8-Dimethylimidazo[4,5-F]Quinoxaline  (endoplasmic reticulum)
   Genes: UGT1A10

23164. Glucuronosyltransferase, EC 2.4.1.17
   UDP-glucuronate + 2-Hydroxyamino-3,8-Dimethylimidazo[4,5-F]Quinoxaline → H+ + UDP + 2-Hydroxyamino-Meiqx-N2-(Beta-1-Glucosiduronyl)-2-Hydroxyamino-3,8-Dimethylimidazo[4,5-F]Quinoxaline  (endoplasmic reticulum)
   Genes: UGT1A3

23165. Glucuronosyltransferase, EC 2.4.1.17
   UDP-glucuronate + 2-Hydroxyamino-3,8-Dimethylimidazo[4,5-F]Quinoxaline → H+ + UDP + 2-Hydroxyamino-Meiqx-N2-(Beta-1-Glucosiduronyl)-2-Hydroxyamino-3,8-Dimethylimidazo[4,5-F]Quinoxaline  (endoplasmic reticulum)
   Genes: UGT1A7

23166. Glucuronosyltransferase, EC 2.4.1.17
   UDP-glucuronate + 2-Hydroxyamino-3,8-Dimethylimidazo[4,5-F]Quinoxaline → H+ + UDP + 2-Hydroxyamino-Meiqx-N2-(Beta-1-Glucosiduronyl)-2-Hydroxyamino-3,8-Dimethylimidazo[4,5-F]Quinoxaline  (endoplasmic reticulum)
   Genes: UGT1A4

23167. Glucuronosyltransferase, EC 2.4.1.17
   UDP-glucuronate + 2-Hydroxyamino-3,8-Dimethylimidazo[4,5-F]Quinoxaline → H+ + UDP + 2-Hydroxyamino-Meiqx-N2-(Beta-1-Glucosiduronyl)-2-Hydroxyamino-3,8-Dimethylimidazo[4,5-F]Quinoxaline  (endoplasmic reticulum)
   Genes: UGT2B28

23168. Glucuronosyltransferase, EC 2.4.1.17
   UDP-glucuronate + 2-Hydroxyamino-3,8-Dimethylimidazo[4,5-F]Quinoxaline → H+ + UDP + 2-Hydroxyamino-Meiqx-N2-(Beta-1-Glucosiduronyl)-2-Hydroxyamino-3,8-Dimethylimidazo[4,5-F]Quinoxaline  (endoplasmic reticulum)
   Genes: UGT2B4

23169. Glucuronosyltransferase, EC 2.4.1.17
   UDP-glucuronate + 2-Hydroxyamino-3,8-Dimethylimidazo[4,5-F]Quinoxaline → H+ + UDP + 2-Hydroxyamino-Meiqx-N2-(Beta-1-Glucosiduronyl)-2-Hydroxyamino-3,8-Dimethylimidazo[4,5-F]Quinoxaline  (endoplasmic reticulum)
   Genes: UGT1A6

23170. Glucuronosyltransferase, EC 2.4.1.17
   UDP-glucuronate + 2-Hydroxyamino-3,8-Dimethylimidazo[4,5-F]Quinoxaline → H+ + UDP + 2-Hydroxyamino-Meiqx-N2-(Beta-1-Glucosiduronyl)-2-Hydroxyamino-3,8-Dimethylimidazo[4,5-F]Quinoxaline  (endoplasmic reticulum)
   Genes: UGT2B7

23171. Glucuronosyltransferase, EC 2.4.1.17
   UDP-glucuronate + 2-Hydroxyamino-3,8-Dimethylimidazo[4,5-F]Quinoxaline → H+ + UDP + 2-Hydroxyamino-Meiqx-N2-(Beta-1-Glucosiduronyl)-2-Hydroxyamino-3,8-Dimethylimidazo[4,5-F]Quinoxaline  (endoplasmic reticulum)
   Genes: UGT2B15

23172. Glucuronosyltransferase, EC 2.4.1.17
   UDP-glucuronate + 2-Hydroxyamino-3,8-Dimethylimidazo[4,5-F]Quinoxaline → H+ + UDP + 2-Hydroxyamino-Meiqx-N2-(Beta-1-Glucosiduronyl)-2-Hydroxyamino-3,8-Dimethylimidazo[4,5-F]Quinoxaline  (endoplasmic reticulum)
   Genes: UGT2B17

23173. Glucuronosyltransferase, EC 2.4.1.17
   UDP-glucuronate + 2-Hydroxyamino-3,8-Dimethylimidazo[4,5-F]Quinoxaline → H+ + UDP + 2-Hydroxyamino-Meiqx-N2-(Beta-1-Glucosiduronyl)-2-Hydroxyamino-3,8-Dimethylimidazo[4,5-F]Quinoxaline  (endoplasmic reticulum)
   Genes: UGT2B11

23174. Glucuronosyltransferase, EC 2.4.1.17
   UDP-glucuronate + 2-Hydroxyamino-3,8-Dimethylimidazo[4,5-F]Quinoxaline → H+ + UDP + 2-Hydroxyamino-Meiqx-N2-(Beta-1-Glucosiduronyl)-2-Hydroxyamino-3,8-Dimethylimidazo[4,5-F]Quinoxaline  (endoplasmic reticulum)
   Genes: UGT1A5

23175. MAR03217, EC 1.11.1.7
   5beta-cholestane-3alpha,7alpha,12alpha,24s,25-pentol + NADP+ → 3alpha,7alpha,12alpha,25-tetrahydroxy-5beta-cholestane-24-one + H+ + NADPH  (cytosol)

23176. (reversible), EC 1.11.1.7
   3alpha,7alpha,12alpha,25-tetrahydroxy-5beta-cholestane-24-one + H+ + NADPH → 5beta-cholestane-3alpha,7alpha,12alpha,24s,25-pentol + NADP+  (cytosol)

23177. N-Acylsphingosine Galactosyltransferase, EC 2.4.1.47
   ceramide pool + UDP-galactose → D-galactosyl-N-acylsphingosine + H+ + UDP  (nucleus)

23178. MAR03257, EC 2.3.1.65
   cortisol + H+ + NADPH → 11beta-hydroxyandrost-4-ene-3,17-dione + acetaldehyde + H2O + NADP+  (endoplasmic reticulum)
   Genes: CYP17A1

23179. Peroxidase, EC 1.11.1.7
   H2O2 + urate → alloxan + 2 H+ + urea  (nucleus)
   Genes: MPO

23180. Peroxidase (reversible), EC 1.11.1.7
   alloxan + 2 H+ + urea → H2O2 + urate  (nucleus)
   Genes: MPO

23181. 3-Hydroxyacyl Coenzyme A Dehydrogenase, EC 1.1.1.35
   (S)-3-hydroxypalmitoleoyl-CoA + NAD+ → 3-oxopalmitoleoyl-CoA + H+ + NADH  (cytosol)

23182. 3-Hydroxyacyl Coenzyme A Dehydrogenase (reversible), EC 1.1.1.35
   3-oxopalmitoleoyl-CoA + H+ + NADH → (S)-3-hydroxypalmitoleoyl-CoA + NAD+  (cytosol)

23183. 3-Hydroxyacyl Coenzyme A Dehydrogenase, EC 1.1.1.35
   cis-(3S)-hydroxytetradec-7-enoyl-CoA + NAD+ → 3-oxomyrist-7-enoyl-CoA + H+ + NADH  (cytosol)

23184. 3-Hydroxyacyl Coenzyme A Dehydrogenase (reversible), EC 1.1.1.35
   3-oxomyrist-7-enoyl-CoA + H+ + NADH → cis-(3S)-hydroxytetradec-7-enoyl-CoA + NAD+  (cytosol)

23185. 3-Hydroxyacyl Coenzyme A Dehydrogenase, EC 1.1.1.35
   NAD+ + 3(S)-3-Hydroxydodecen-(5Z)-Oyl Coenzyme A → H+ + NADH + 3-Oxolaur-Cis-5-Enoyl Coenzyme A  (cytosol)

23186. 3-Hydroxyacyl Coenzyme A Dehydrogenase (reversible), EC 1.1.1.35
   H+ + NADH + 3-Oxolaur-Cis-5-Enoyl Coenzyme A → NAD+ + 3(S)-3-Hydroxydodecen-(5Z)-Oyl Coenzyme A  (cytosol)

23187. 1-Phosphatidylinositol 4-Kinase, EC 2.7.1.67
   1-phosphatidyl-1D-myo-inositol-5-phosphate + ATP → ADP + H+ + phosphatidylinositol-4,5-bisphosphate  (Golgi apparatus)
   Genes: PI4KB

23188. 1-Phosphatidylinositol 4-Kinase, EC 2.7.1.67
   1-phosphatidyl-1D-myo-inositol-5-phosphate + ATP → ADP + H+ + phosphatidylinositol-4,5-bisphosphate  (Golgi apparatus)
   Genes: PI4KA

23189. 3Beta-Hydroxy-Delta5-Steroid Dehydrogenase, EC 1.1.1.145
   androstenediol + H+ + NAD+ → 5-alpha-dihydrotestosterone + NADH  (mitochondria)
   Genes: HSD3B1

23190. 3Beta-Hydroxy-Delta5-Steroid Dehydrogenase (reversible), EC 1.1.1.145
   5-alpha-dihydrotestosterone + NADH → androstenediol + H+ + NAD+  (mitochondria)
   Genes: HSD3B1

23191. 3Beta-Hydroxy-Delta5-Steroid Dehydrogenase, EC 1.1.1.145
   androstenediol + H+ + NAD+ → 5-alpha-dihydrotestosterone + NADH  (mitochondria)
   Genes: HSD3B2

23192. 3Beta-Hydroxy-Delta5-Steroid Dehydrogenase (reversible), EC 1.1.1.145
   5-alpha-dihydrotestosterone + NADH → androstenediol + H+ + NAD+  (mitochondria)
   Genes: HSD3B2

23193. Delta14-Sterol Reductase, EC 1.3.1.70
   H+ + NADPH + 4,4-Dimethylcholesta-8(9),14-Dien-3Beta-Ol → 4,4-dimethyl-5alpha-cholesta-8-en-3-beta-ol + NADP+  (endoplasmic reticulum)
   Genes: TM7SF2

23194. Delta14-Sterol Reductase (reversible), EC 1.3.1.70
   4,4-dimethyl-5alpha-cholesta-8-en-3-beta-ol + NADP+ → H+ + NADPH + 4,4-Dimethylcholesta-8(9),14-Dien-3Beta-Ol  (endoplasmic reticulum)
   Genes: TM7SF2

23195. Steryl-ester acylhydrolase, EC 3.1.1.13
   cholesterol-ester-laur + H2O → cholesterol + H+ + lauric acid  (lysosome)
   Genes: LIPA

23196. Steryl-ester acylhydrolase, EC 3.1.1.13
   cholesterol-ester-laur + H2O → cholesterol + H+ + lauric acid  (lysosome)
   Genes: CEL

23197. Steryl-ester acylhydrolase, EC 3.1.1.13
   cholesterol-ester-tridec + H2O → cholesterol + H+ + tridecylic acid  (lysosome)
   Genes: LIPA

23198. Steryl-ester acylhydrolase, EC 3.1.1.13
   cholesterol-ester-tridec + H2O → cholesterol + H+ + tridecylic acid  (lysosome)
   Genes: CEL

23199. Steryl-ester acylhydrolase, EC 3.1.1.13
   cholesterol-ester-myrist + H2O → cholesterol + H+ + myristic acid  (lysosome)
   Genes: LIPA

23200. Steryl-ester acylhydrolase, EC 3.1.1.13
   cholesterol-ester-myrist + H2O → cholesterol + H+ + myristic acid  (lysosome)
   Genes: CEL

23201. Steryl-ester acylhydrolase, EC 3.1.1.13
   cholesterol-ester-9-tetrade + H2O → (9E)-tetradecenoic acid + cholesterol + H+  (lysosome)
   Genes: LIPA

23202. Steryl-ester acylhydrolase, EC 3.1.1.13
   cholesterol-ester-9-tetrade + H2O → (9E)-tetradecenoic acid + cholesterol + H+  (lysosome)
   Genes: CEL

23203. Steryl-ester acylhydrolase, EC 3.1.1.13
   cholesterol-ester-7-tetrade + H2O → (7Z)-tetradecenoic acid + cholesterol + H+  (lysosome)
   Genes: LIPA

23204. Steryl-ester acylhydrolase, EC 3.1.1.13
   cholesterol-ester-7-tetrade + H2O → (7Z)-tetradecenoic acid + cholesterol + H+  (lysosome)
   Genes: CEL

23205. Steryl-ester acylhydrolase, EC 3.1.1.13
   cholesterol-ester-penta + H2O → cholesterol + H+ + pentadecylic acid  (lysosome)
   Genes: LIPA

23206. Steryl-ester acylhydrolase, EC 3.1.1.13
   cholesterol-ester-penta + H2O → cholesterol + H+ + pentadecylic acid  (lysosome)
   Genes: CEL

23207. Steryl-ester acylhydrolase, EC 3.1.1.13
   cholesterol-ester-palm + H2O → cholesterol + H+ + palmitate  (lysosome)
   Genes: LIPA

23208. Steryl-ester acylhydrolase, EC 3.1.1.13
   cholesterol-ester-palm + H2O → cholesterol + H+ + palmitate  (lysosome)
   Genes: CEL

23209. Steryl-ester acylhydrolase, EC 3.1.1.13
   cholesterol-ester-palmn + H2O → cholesterol + H+ + palmitolate  (lysosome)
   Genes: LIPA

23210. Steryl-ester acylhydrolase, EC 3.1.1.13
   cholesterol-ester-palmn + H2O → cholesterol + H+ + palmitolate  (lysosome)
   Genes: CEL

23211. Steryl-ester acylhydrolase, EC 3.1.1.13
   cholesterol-ester-hepta + H2O → cholesterol + H+ + margaric acid  (lysosome)
   Genes: LIPA

23212. Steryl-ester acylhydrolase, EC 3.1.1.13
   cholesterol-ester-hepta + H2O → cholesterol + H+ + margaric acid  (lysosome)
   Genes: CEL

23213. Steryl-ester acylhydrolase, EC 3.1.1.13
   cholesterol-ester-9-heptade + H2O → 9-heptadecylenic acid + cholesterol + H+  (lysosome)
   Genes: LIPA

23214. Steryl-ester acylhydrolase, EC 3.1.1.13
   cholesterol-ester-9-heptade + H2O → 9-heptadecylenic acid + cholesterol + H+  (lysosome)
   Genes: CEL

23215. Steryl-ester acylhydrolase, EC 3.1.1.13
   cholesterol-ester-stea + H2O → cholesterol + H+ + stearate  (lysosome)
   Genes: LIPA

23216. Steryl-ester acylhydrolase, EC 3.1.1.13
   cholesterol-ester-stea + H2O → cholesterol + H+ + stearate  (lysosome)
   Genes: CEL

23217. Steryl-ester acylhydrolase, EC 3.1.1.13
   cholesterol-ester-ol + H2O → cholesterol + H+ + oleate  (lysosome)
   Genes: LIPA

23218. Steryl-ester acylhydrolase, EC 3.1.1.13
   cholesterol-ester-ol + H2O → cholesterol + H+ + oleate  (lysosome)
   Genes: CEL

23219. Steryl-ester acylhydrolase, EC 3.1.1.13
   cholesterol-ester-cis-vac + H2O → cholesterol + cis-vaccenic acid + H+  (lysosome)
   Genes: LIPA

23220. Steryl-ester acylhydrolase, EC 3.1.1.13
   cholesterol-ester-cis-vac + H2O → cholesterol + cis-vaccenic acid + H+  (lysosome)
   Genes: CEL

23221. Steryl-ester acylhydrolase, EC 3.1.1.13
   cholesterol-ester-9-octa + H2O → cholesterol + elaidate + H+  (lysosome)
   Genes: LIPA

23222. Steryl-ester acylhydrolase, EC 3.1.1.13
   cholesterol-ester-9-octa + H2O → cholesterol + elaidate + H+  (lysosome)
   Genes: CEL

23223. Steryl-ester acylhydrolase, EC 3.1.1.13
   cholesterol-ester-7-octade + H2O → (7Z)-octadecenoic acid + cholesterol + H+  (lysosome)
   Genes: LIPA

23224. Steryl-ester acylhydrolase, EC 3.1.1.13
   cholesterol-ester-7-octade + H2O → (7Z)-octadecenoic acid + cholesterol + H+  (lysosome)
   Genes: CEL

23225. Steryl-ester acylhydrolase, EC 3.1.1.13
   cholesterol-ester-nanode + H2O → cholesterol + H+ + nonadecylic acid  (lysosome)
   Genes: LIPA

23226. Steryl-ester acylhydrolase, EC 3.1.1.13
   cholesterol-ester-nanode + H2O → cholesterol + H+ + nonadecylic acid  (lysosome)
   Genes: CEL

23227. Steryl-ester acylhydrolase, EC 3.1.1.13
   cholesterol-ester-eico + H2O → cholesterol + eicosanoate + H+  (lysosome)
   Genes: LIPA

23228. Steryl-ester acylhydrolase, EC 3.1.1.13
   cholesterol-ester-eico + H2O → cholesterol + eicosanoate + H+  (lysosome)
   Genes: CEL

23229. Steryl-ester acylhydrolase, EC 3.1.1.13
   cholesterol-ester-9-eicose + H2O → 9-eicosenoic acid + cholesterol + H+  (lysosome)
   Genes: LIPA

23230. Steryl-ester acylhydrolase, EC 3.1.1.13
   cholesterol-ester-9-eicose + H2O → 9-eicosenoic acid + cholesterol + H+  (lysosome)
   Genes: CEL

23231. Steryl-ester acylhydrolase, EC 3.1.1.13
   cholesterol-ester-8,11-eico + H2O → 8,11-eicosadienoic acid + cholesterol + H+  (lysosome)
   Genes: LIPA

23232. Steryl-ester acylhydrolase, EC 3.1.1.13
   cholesterol-ester-8,11-eico + H2O → 8,11-eicosadienoic acid + cholesterol + H+  (lysosome)
   Genes: CEL

23233. Steryl-ester acylhydrolase, EC 3.1.1.13
   cholesterol-ester-heneico + H2O → cholesterol + H+ + heneicosanoic acid  (lysosome)
   Genes: LIPA

23234. Steryl-ester acylhydrolase, EC 3.1.1.13
   cholesterol-ester-heneico + H2O → cholesterol + H+ + heneicosanoic acid  (lysosome)
   Genes: CEL

23235. Steryl-ester acylhydrolase, EC 3.1.1.13
   cholesterol-ester-docosa + H2O → behenic acid + cholesterol + H+  (lysosome)
   Genes: LIPA

23236. Steryl-ester acylhydrolase, EC 3.1.1.13
   cholesterol-ester-docosa + H2O → behenic acid + cholesterol + H+  (lysosome)
   Genes: CEL

23237. Steryl-ester acylhydrolase, EC 3.1.1.13
   cholesterol-ester-trico + H2O → cholesterol + H+ + tricosanoic acid  (lysosome)
   Genes: LIPA

23238. Steryl-ester acylhydrolase, EC 3.1.1.13
   cholesterol-ester-trico + H2O → cholesterol + H+ + tricosanoic acid  (lysosome)
   Genes: CEL

23239. Steryl-ester acylhydrolase, EC 3.1.1.13
   cholesterol-ester-tetraco + H2O → cholesterol + H+ + lignocerate  (lysosome)
   Genes: LIPA

23240. Steryl-ester acylhydrolase, EC 3.1.1.13
   cholesterol-ester-tetraco + H2O → cholesterol + H+ + lignocerate  (lysosome)
   Genes: CEL

23241. Steryl-ester acylhydrolase, EC 3.1.1.13
   cholesterol-ester-hexacosa + H2O → cerotic acid + cholesterol + H+  (lysosome)
   Genes: LIPA

23242. Steryl-ester acylhydrolase, EC 3.1.1.13
   cholesterol-ester-hexacosa + H2O → cerotic acid + cholesterol + H+  (lysosome)
   Genes: CEL

23243. Steryl-ester acylhydrolase, EC 3.1.1.13
   cholesterol-ester-hexecose + H2O → cholesterol + H+ + ximenic acid  (lysosome)
   Genes: LIPA

23244. Steryl-ester acylhydrolase, EC 3.1.1.13
   cholesterol-ester-hexecose + H2O → cholesterol + H+ + ximenic acid  (lysosome)
   Genes: CEL

23245. Steryl-ester acylhydrolase, EC 3.1.1.13
   cholesterol-ester-linolen + H2O → cholesterol + H+ + linolenate  (lysosome)
   Genes: LIPA

23246. Steryl-ester acylhydrolase, EC 3.1.1.13
   cholesterol-ester-linolen + H2O → cholesterol + H+ + linolenate  (lysosome)
   Genes: CEL

23247. Steryl-ester acylhydrolase, EC 3.1.1.13
   cholesterol-ester-8,11,14,17-eico + H2O → cholesterol + H+ + omega-3-arachidonic acid  (lysosome)
   Genes: LIPA

23248. Steryl-ester acylhydrolase, EC 3.1.1.13
   cholesterol-ester-8,11,14,17-eico + H2O → cholesterol + H+ + omega-3-arachidonic acid  (lysosome)
   Genes: CEL

23249. Steryl-ester acylhydrolase, EC 3.1.1.13
   cholesterol-ester-9,12,15,18,21-tetra + H2O → (9Z,12Z,15Z,18Z,21Z)-TPA + cholesterol + H+  (lysosome)
   Genes: LIPA

23250. Steryl-ester acylhydrolase, EC 3.1.1.13
   cholesterol-ester-9,12,15,18,21-tetra + H2O → (9Z,12Z,15Z,18Z,21Z)-TPA + cholesterol + H+  (lysosome)
   Genes: CEL

23251. Steryl-ester acylhydrolase, EC 3.1.1.13
   cholesterol-ester-lin + H2O → cholesterol + H+ + linoleate  (lysosome)
   Genes: LIPA

23252. Steryl-ester acylhydrolase, EC 3.1.1.13
   cholesterol-ester-lin + H2O → cholesterol + H+ + linoleate  (lysosome)
   Genes: CEL

23253. Steryl-ester acylhydrolase, EC 3.1.1.13
   cholesterol-ester-gamma-lin + H2O → cholesterol + gamma-linolenate + H+  (lysosome)
   Genes: LIPA

23254. Steryl-ester acylhydrolase, EC 3.1.1.13
   cholesterol-ester-gamma-lin + H2O → cholesterol + gamma-linolenate + H+  (lysosome)
   Genes: CEL

23255. Steryl-ester acylhydrolase, EC 3.1.1.13
   cholesterol-ester-dihomo-gamma + H2O → cholesterol + dihomo-gamma-linolenate + H+  (lysosome)
   Genes: LIPA

23256. Steryl-ester acylhydrolase, EC 3.1.1.13
   cholesterol-ester-dihomo-gamma + H2O → cholesterol + dihomo-gamma-linolenate + H+  (lysosome)
   Genes: CEL

23257. Steryl-ester acylhydrolase, EC 3.1.1.13
   cholesterol-ester-arach + H2O → arachidonate + cholesterol + H+  (lysosome)
   Genes: LIPA

23258. Steryl-ester acylhydrolase, EC 3.1.1.13
   cholesterol-ester-arach + H2O → arachidonate + cholesterol + H+  (lysosome)
   Genes: CEL

23259. Steryl-ester acylhydrolase, EC 3.1.1.13
   cholesterol-ester-9,12,15,18-tetraco + H2O → (9Z,12Z,15Z,18Z)-TTA + cholesterol + H+  (lysosome)
   Genes: LIPA

23260. Steryl-ester acylhydrolase, EC 3.1.1.13
   cholesterol-ester-9,12,15,18-tetraco + H2O → (9Z,12Z,15Z,18Z)-TTA + cholesterol + H+  (lysosome)
   Genes: CEL